One subsystem of AGORA2 Bacillus cereus Rock1 15, a genome-scale metabolic model of Bacillus cereus Rock1 15, version 2.01: 24 reactions and 51 genes.

1. aldehyde dehydrogenase (aminoacetaldehyde, nad[c]), EC 1.2.1.3
   Aminoacetaldehyde + Water + Nicotinamide adenine dinucleotide <=> Glycine + 2 proton + Nicotinamide adenine dinucleotide - reduced  (cytosol)
   Genes: BCERE0018_RS16505 or WP_000028370.1 or BCERE0018_RS05915 or WP_000716453.1

2. (R)-Acetoin racemase
   (R)-Acetoin <=> (S)-Acetoin  (cytosol)
   Genes: WP_000589974.1 or BCERE0018_RS18295

3. 2-Oxogluterate synthase, EC 1.2.4.2, 1.8.1.4, 2.3.1.61
   Carbon dioxide + Nicotinamide adenine dinucleotide - reduced + Succinyl-CoA => 2-Oxoglutarate + Coenzyme A + Nicotinamide adenine dinucleotide  (cytosol)
   Genes: BCERE0018_RS05810 or BCERE0018_RS05805

4. alcohol dehydrogenase (glycerol), EC 1.1.1.1
   D-Glyceraldehyde + proton + Nicotinamide adenine dinucleotide - reduced <=> Glycerol + Nicotinamide adenine dinucleotide  (cytosol)
   Genes: BCERE0018_RS10220 or WP_000645272.1 or BCERE0018_RS12200 or WP_000438849.1 or BCERE0018_RS20900 or WP_001214238.1 or WP_000644507.1

5. alcohol dehydrogenase (butanol), EC 1.1.1.-
   butanol + Nicotinamide adenine dinucleotide <=> Butanal + proton + Nicotinamide adenine dinucleotide - reduced  (cytosol)
   Genes: (BCERE0018_RS17595 or WP_001179093.1) and unknown gene

6. alcohol dehydrogenase Propanal
   proton + Nicotinamide adenine dinucleotide - reduced + Propanal <=> Nicotinamide adenine dinucleotide + 1-Propanol  (cytosol)
   Genes: WP_001158673.1

7. S lactate acetaldehyde lyase formate forming
   L-lactate => Acetaldehyde + Formate  (cytosol)
   Genes: BCERE0018_RS08615

8. acetaldehyde dehydrogenase (acetylating), EC 1.2.1.10
   Acetaldehyde + Coenzyme A + Nicotinamide adenine dinucleotide <=> Acetyl-CoA + proton + Nicotinamide adenine dinucleotide - reduced  (cytosol)
   Genes: BCERE0018_RS20900

9. Acetyl-CoA:carbon-dioxide ligase (ADP-forming), EC 6.4.1.2
   Acetyl-CoA + Carboxybiotin-carboxyl-carrier protein => Holocarboxylase (biotin covalent bound to Lys residue of apoC) + Malonyl-CoA  (cytosol)
   Genes: BCERE0018_RS22015 and (BCERE0018_RS11755 or BCERE0018_RS22010)

10. phosphotransacetylase, EC 2.3.1.8
   Acetyl-CoA + hydrogenphosphate <=> Acetyl phosphate + Coenzyme A  (cytosol)
   Genes: WP_000067215.1 or BCERE0018_RS25840

11. acetate kinase, EC 2.7.2.1
   Acetate + ATP <=> Acetyl phosphate + ADP  (cytosol)
   Genes: WP_000034574.1 or BCERE0018_RS22190

12. D-Lactate Dehydrogenase, EC 1.1.1.28
   D-lactate + Nicotinamide adenine dinucleotide <=> proton + Nicotinamide adenine dinucleotide - reduced + Pyruvate  (cytosol)

13. 2-aceto-2-hydroxybutanoate synthase, EC 2.2.1.6
   2-Oxobutanoate + proton + Pyruvate => (S)-2-Aceto-2-hydroxybutanoate + Carbon dioxide  (cytosol)
   Genes: WP_000095869.1 or WP_000103520.1

14. pyruvate formate lyase, EC 2.3.1.54
   Coenzyme A + Pyruvate => Acetyl-CoA + Formate  (cytosol)
   Genes: BCERE0018_RS01965 or BCERE0018_RS01960

15. pyruvate oxidase, EC 1.2.2.2
   Water + Pyruvate + Ubiquinone-8 => Acetate + Carbon dioxide + Ubiquinol-8  (cytosol)
   Genes: BCERE0018_RS10765

16. Pyrophosphate:acetate phosphotransferase
   Acetate + Diphosphate => Acetyl phosphate + hydrogenphosphate  (cytosol)
   Genes: WP_000113951.1 or BCERE0018_RS01740

17. pyruvate decarboxylase, EC 4.1.1.1
   proton + Pyruvate => Acetaldehyde + Carbon dioxide  (cytosol)
   Genes: BCERE0018_RS11275 or BCERE0018_RS11275

18. pyruvate oxidase, EC 1.2.3.3
   proton + O2 + hydrogenphosphate + Pyruvate => Acetyl phosphate + Carbon dioxide + Hydrogen peroxide  (cytosol)
   Genes: WP_000467241.1

19. L-Lactate dehydrogenase, irreversible
   2 Ferricytochrome c + L-lactate => 2 Ferrocytochrome C + 2 proton + Pyruvate  (cytosol)
   Genes: BCERE0018_RS23565 or BCERE0018_RS08770 or BCERE0018_RS23395 or WP_000715339.1 or WP_000715321.1 or WP_000820648.1

20. L-Lactate dehydrogenase (ubiquinone), EC 1.1.2.3
   L-lactate + Ubiquinone-8 => Pyruvate + Ubiquinol-8  (cytosol)
   Genes: WP_000715321.1 or WP_000820648.1 or BCERE0018_RS08770 or BCERE0018_RS23565 or BCERE0018_RS23395 or WP_000715339.1

21. L-Lactate dehydrogenase (menaquinone), EC 1.1.2.3
   L-lactate + Menaquinone 8 => Menaquinol 8 + Pyruvate  (cytosol)
   Genes: BCERE0018_RS23565 or BCERE0018_RS08770 or WP_000715339.1 or BCERE0018_RS23395 or WP_000715321.1 or WP_000820648.1

22. Malic Enzyme (NADP), EC 1.1.1.40
   L-malate + Nicotinamide adenine dinucleotide phosphate => Carbon dioxide + Nicotinamide adenine dinucleotide phosphate - reduced + Pyruvate  (cytosol)
   Genes: BCERE0018_RS22025 or BCERE0018_RS02670

23. Methylglyoxal Synthase, EC 4.2.3.3
   Dihydroxyacetone phosphate => methylglyoxal + hydrogenphosphate  (cytosol)
   Genes: BCERE0018_RS07175 or WP_000684765.1

24. Lactoylglutathione Lyase, EC 4.4.1.5
   Reduced glutathione + methylglyoxal => (R)-S-lactoylglutathionate(1-)  (cytosol)
   Genes: BCERE0018_RS03855 or BCERE0018_RS14695 or BCERE0018_RS25215 or WP_002040680.1 or WP_000581478.1 or WP_001271013.1

Subsystem: Pyruvate metabolism